A KEGG organism pathway
Organism: Methylocystis rosea (Prokaryotes > Bacteria > Alphaproteobacteria > Methylocystis) (part 3 of 3)
Derived from the reference map by orthology, which does not show that the pathway is active here.

Further reactions:
* CDP-diacylglycerol <=> Phosphatidylserine. CDP-diacylglycerol + L-Serine <=> CMP + Phosphatidylserine (R01800, EC 2.7.8.8). Catalysed by CDP-diacylglycerol---serine O-phosphatidyltransferase: pssA (EHO51_08800).
* Phosphatidylserine <=> Phosphatidylethanolamine. Phosphatidylserine <=> Phosphatidylethanolamine + CO2 (R02055, EC 4.1.1.65). Catalysed by phosphatidylserine decarboxylase: EHO51_08795.
* Phosphatidate <=> CDP-diacylglycerol. CTP + Phosphatidate <=> Diphosphate + CDP-diacylglycerol (R01799, EC 2.7.7.41). Catalysed by phosphatidate cytidylyltransferase: EHO51_03360.
* CDP-diacylglycerol <=> Phosphatidylcholine. CDP-diacylglycerol + Choline <=> CMP + Phosphatidylcholine (R05794, EC 2.7.8.24). Catalysed by phosphatidylcholine synthase: EHO51_08950.
* Phosphatidate <=> 1-Acyl-sn-glycerol 3-phosphate. Phosphatidate + CoA <=> 1-Acyl-sn-glycerol 3-phosphate + Acyl-CoA (R02241, EC 2.3.1.51). Catalysed by 1-acyl-sn-glycerol-3-phosphate acyltransferase: EHO51_06380.
* Phosphatidylethanolamine <=> Phosphatidyl-N-methylethanolamine. S-Adenosyl-L-methionine + Phosphatidylethanolamine <=> S-Adenosyl-L-homocysteine + Phosphatidyl-N-methylethanolamine (R02056, EC 2.1.1.17). Catalysed by phosphatidylethanolamine/phosphatidyl-N-methylethanolamine N-methyltransferase: EHO51_00845, EHO51_05200.
* Phosphatidyl-N-methylethanolamine <=> Phosphatidyl-N-dimethylethanolamine. S-Adenosyl-L-methionine + Phosphatidyl-N-methylethanolamine <=> S-Adenosyl-L-homocysteine + Phosphatidyl-N-dimethylethanolamine (R03424, EC 2.1.1.71). Catalysed by phosphatidylethanolamine/phosphatidyl-N-methylethanolamine N-methyltransferase: EHO51_00845, EHO51_05200.
* Phosphatidyl-N-dimethylethanolamine <=> Phosphatidylcholine. S-Adenosyl-L-methionine + Phosphatidyl-N-dimethylethanolamine <=> S-Adenosyl-L-homocysteine + Phosphatidylcholine (R01320, EC 2.1.1.71). Catalysed by phosphatidylethanolamine/phosphatidyl-N-methylethanolamine N-methyltransferase: EHO51_00845, EHO51_05200.
* ADP <=> ATP. ATP + NDP <=> ADP + Nucleoside triphosphate (R00331, EC 2.7.4.6). Catalysed by nucleoside-diphosphate kinase: EHO51_08695.
* L-Ornithine <=> L-Glutamate 5-semialdehyde. L-Ornithine + 2-Oxoglutarate <=> L-Glutamate 5-semialdehyde + L-Glutamate (R00667, EC 2.6.1.13). Catalysed by ornithine--oxo-acid transaminase: rocD (EHO51_01585), EHO51_07060.
* L-Glutamate 5-semialdehyde <=> L-Glutamyl 5-phosphate. L-Glutamate 5-semialdehyde + Orthophosphate + NADP+ <=> L-Glutamyl 5-phosphate + NADPH + H+ (R03313, EC 1.2.1.41). Catalysed by glutamate-5-semialdehyde dehydrogenase: EHO51_10435.
* N-Acetyl-L-glutamate 5-semialdehyde <=> N-Acetyl-L-glutamate 5-phosphate. N-Acetyl-L-glutamate 5-semialdehyde + Orthophosphate + NADP+ <=> N-Acetyl-L-glutamate 5-phosphate + NADPH + H+ (R03443, EC 1.2.1.38). Catalysed by N-acetyl-gamma-glutamyl-phosphate reductase: argC (EHO51_04495).
* L-Ornithine <=> Putrescine. L-Ornithine <=> Putrescine + CO2 (R00670, EC 4.1.1.17). Catalysed by ornithine decarboxylase: EHO51_00675.
* L-Ornithine <=> L-Proline. L-Ornithine <=> L-Proline + Ammonia (R00671, EC 4.3.1.12). Catalysed by ornithine cyclodeaminase: EHO51_02220.
* sn-Glycerol 3-phosphate <=> Glycerone phosphate. sn-Glycerol 3-phosphate + NAD+ <=> Glycerone phosphate + NADH + H+ (R00842, EC 1.1.1.94). Catalysed by glycerol-3-phosphate dehydrogenase (NAD(P)+): EHO51_06570.
* sn-Glycerol 3-phosphate <=> Glycerone phosphate. sn-Glycerol 3-phosphate + NADP+ <=> Glycerone phosphate + NADPH + H+ (R00844, EC 1.1.1.94). Catalysed by glycerol-3-phosphate dehydrogenase (NAD(P)+): EHO51_06570.
* sn-Glycerol 3-phosphate <=> Glycerone phosphate. sn-Glycerol 3-phosphate + FAD <=> Glycerone phosphate + FADH2 (R00848, EC 1.1.5.3). Catalysed by glycerol-3-phosphate dehydrogenase: EHO51_09080; glycerol-3-phosphate dehydrogenase subunit C: EHO51_08135.
* sn-Glycerol 3-phosphate <=> 1-Acyl-sn-glycerol 3-phosphate. Acyl phosphate + sn-Glycerol 3-phosphate <=> 1-Acyl-sn-glycerol 3-phosphate + Orthophosphate (R12241, EC 2.3.1.275). Catalysed by acyl phosphate:glycerol-3-phosphate acyltransferase: plsY (EHO51_08525).
* D-Ribulose 5-phosphate <=> D-Xylulose 5-phosphate (R01529, EC 5.1.3.1). Catalysed by ribulose-phosphate 3-epimerase: EHO51_00060.
* 2-Polyprenyl-6-methoxyphenol <=> 2-Polyprenyl-6-methoxy-1,4-benzoquinone. 2-Polyprenyl-6-methoxyphenol + Oxygen <=> 2-Polyprenyl-6-methoxy-1,4-benzoquinone + H2O (R08773, EC 1.14.13.-). Catalysed by 2-octaprenyl-6-methoxyphenol hydroxylase: EHO51_08955.
* 2-Polyprenyl-6-methoxy-1,4-benzoquinone <=> 2-Polyprenyl-3-methyl-6-methoxy-1,4-benzoquinone. 2-Polyprenyl-6-methoxy-1,4-benzoquinone + S-Adenosyl-L-methionine <=> 2-Polyprenyl-3-methyl-6-methoxy-1,4-benzoquinone + S-Adenosyl-L-homocysteine (R08774). Catalysed by demethylmenaquinone methyltransferase / 2-methoxy-6-polyprenyl-1,4-benzoquinol methylase: ubiE.
* D-Fructose 6-phosphate <=> D-Fructose 1,6-bisphosphate. ATP + D-Fructose 6-phosphate <=> ADP + D-Fructose 1,6-bisphosphate (R00756, EC 2.7.1.11). Catalysed by 6-phosphofructokinase 2: EHO51_19285; ATP-dependent phosphofructokinase / diphosphate-dependent phosphofructokinase: EHO51_09850.
* D-Fructose 1,6-bisphosphate <=> Glycerone phosphate + D-Glyceraldehyde 3-phosphate (R01068, EC 4.1.2.13). Catalysed by fructose-bisphosphate aldolase, class II: EHO51_00055; fructose-bisphosphate aldolase, class I: EHO51_18675.
* D-Glyceraldehyde 3-phosphate <=> Glycerone phosphate (R01015, EC 5.3.1.1). Catalysed by triosephosphate isomerase (TIM): EHO51_08705.
* D-Glyceraldehyde 3-phosphate <=> 3-Phospho-D-glyceroyl phosphate. D-Glyceraldehyde 3-phosphate + Orthophosphate + NAD+ <=> 3-Phospho-D-glyceroyl phosphate + NADH + H+ (R01061, EC 1.2.1.12). Catalysed by glyceraldehyde 3-phosphate dehydrogenase (phosphorylating): gap (EHO51_14055).
* D-Glyceraldehyde 3-phosphate + D-Fructose 6-phosphate <=> D-Erythrose 4-phosphate + D-Xylulose 5-phosphate. D-Fructose 6-phosphate + D-Glyceraldehyde 3-phosphate <=> D-Erythrose 4-phosphate + D-Xylulose 5-phosphate (R01067, EC 2.2.1.1). Catalysed by transketolase: tkt (EHO51_00050).
* D-Glyceraldehyde 3-phosphate + Sedoheptulose 7-phosphate <=> D-Xylulose 5-phosphate + D-Ribose 5-phosphate. Sedoheptulose 7-phosphate + D-Glyceraldehyde 3-phosphate <=> D-Ribose 5-phosphate + D-Xylulose 5-phosphate (R01641, EC 2.2.1.1). Catalysed by transketolase: tkt.
* D-Ribose 5-phosphate <=> 5-Phospho-alpha-D-ribose 1-diphosphate. ATP + D-Ribose 5-phosphate <=> AMP + 5-Phospho-alpha-D-ribose 1-diphosphate (R01049, EC 2.7.6.1). Catalysed by ribose-phosphate pyrophosphokinase: EHO51_05210.
* D-Ribose 5-phosphate <=> D-Ribulose 5-phosphate (R01056, EC 5.3.1.6). Catalysed by ribose 5-phosphate isomerase A: rpiA (EHO51_12315).
* D-Fructose 6-phosphate <=> D-Fructose 1,6-bisphosphate. D-Fructose 1,6-bisphosphate + H2O <=> D-Fructose 6-phosphate + Orthophosphate (R00762, EC 3.1.3.11). Catalysed by fructose-1,6-bisphosphatase II / sedoheptulose-1,7-bisphosphatase: glpX (EHO51_07230).
* D-Fructose 6-phosphate <=> D-Fructose 1,6-bisphosphate. Diphosphate + D-Fructose 6-phosphate <=> Orthophosphate + D-Fructose 1,6-bisphosphate (R00764, EC 2.7.1.90). Catalysed by ATP-dependent phosphofructokinase / diphosphate-dependent phosphofructokinase: EHO51_09850.
* 2-Oxoadipate <=> Glutaryl-CoA. 2-Oxoadipate + CoA + NAD+ <=> Glutaryl-CoA + CO2 + NADH + H+ (R01933, EC 1.2.1.-). Catalysed by dihydrolipoyl dehydrogenase: EHO51_02715, lpdA; 2-oxoglutarate dehydrogenase E2 component (dihydrolipoamide succinyltransferase): odhB.
* Indole <=> L-Tryptophan. L-Serine + Indole <=> L-Tryptophan + H2O (R00674, EC 4.2.1.20). Catalysed by tryptophan synthase alpha chain: EHO51_11385; tryptophan synthase beta chain: trpB.
* L-Arginine <=> Agmatine. L-Arginine <=> Agmatine + CO2 (R00566, EC 4.1.1.19). Catalysed by arginine decarboxylase: EHO51_11960.
* Agmatine <=> Putrescine. Agmatine + H2O <=> Putrescine + Urea (R01157, EC 3.5.3.11). Catalysed by agmatinase: speB (EHO51_11955).
* Propanoyl-CoA <=> (S)-Methylmalonyl-CoA. ATP + Propanoyl-CoA + HCO3- <=> ADP + Orthophosphate + (S)-Methylmalonyl-CoA (R01859, EC 6.4.1.3). Catalysed by propionyl-CoA carboxylase alpha subunit: EHO51_03805; propionyl-CoA carboxylase beta subunit: EHO51_09880, EHO51_19130.
* Prephenate <=> 3-(4-Hydroxyphenyl)pyruvate. Prephenate + NAD+ <=> 3-(4-Hydroxyphenyl)pyruvate + CO2 + NADH + H+ (R01728, EC 1.3.1.12). Catalysed by cyclohexadieny/prephenate dehydrogenase: EHO51_09315.
* Isocitrate <=> Oxalosuccinate. Isocitrate + NADP+ <=> Oxalosuccinate + NADPH + H+ (R01899, EC 1.1.1.42). Catalysed by isocitrate dehydrogenase: EHO51_04725.
* Oxalosuccinate <=> 2-Oxoglutarate. Oxalosuccinate <=> 2-Oxoglutarate + CO2 (R00268, EC 1.1.1.42). Catalysed by isocitrate dehydrogenase: EHO51_04725.
* (S)-Malate <=> Fumarate. (S)-Malate <=> Fumarate + H2O (R01082, EC 4.2.1.2). Catalysed by fumarate hydratase, class II: fumC (EHO51_14390).
* D-Glucose 1-phosphate <=> alpha-D-Glucose 6-phosphate (R00959, EC 5.4.2.2). Catalysed by phosphoglucomutase: EHO51_02495; phosphomannomutase / phosphoglucomutase: EHO51_05065.
* alpha-D-Glucose 6-phosphate <=> beta-D-Glucose 6-phosphate (R02739, EC 5.3.1.9). Catalysed by glucose-6-phosphate isomerase: EHO51_05525.
* alpha-D-Glucose 6-phosphate <=> beta-D-Fructose 6-phosphate (R02740, EC 5.3.1.9). Catalysed by glucose-6-phosphate isomerase: EHO51_05525.
* alpha-D-Glucose 6-phosphate <=> D-Fructose 6-phosphate (R13199, EC 5.3.1.9). Catalysed by glucose-6-phosphate isomerase: EHO51_05525.
* D-Glucose 1-phosphate <=> D-Glucose 6-phosphate (R08639, EC 5.4.2.2). Catalysed by phosphoglucomutase: EHO51_02495; phosphomannomutase / phosphoglucomutase: EHO51_05065.
* D-Glucose <=> D-Glucono-1,5-lactone. D-Glucose + Quinone <=> D-Glucono-1,5-lactone + Hydroquinone (R00305, EC 1.1.5.9). Catalysed by glucose dehydrogenase: EHO51_00295.
* D-Glucose 6-phosphate <=> D-Fructose 6-phosphate (R00771, EC 5.3.1.9). Catalysed by glucose-6-phosphate isomerase: EHO51_05525.
* 1D-myo-Inositol 3-phosphate <=> myo-Inositol. 1D-myo-Inositol 3-phosphate + H2O <=> myo-Inositol + Orthophosphate (R01187, EC 3.1.3.25). Catalysed by myo-inositol-1(or 4)-monophosphatase: EHO51_05325, EHO51_08445.
* Starch <=> D-Glucose 1-phosphate. Starch + Orthophosphate <=> Amylose + D-Glucose 1-phosphate (R02111, EC 2.4.1.1). Catalysed by glycogen phosphorylase: EHO51_15375.
* 1-Hydroxy-1,2-dihydrolycopene <=> 3,4-Dihydroanhydrorhodovibrin. 1-Hydroxy-1,2-dihydrolycopene + S-Adenosyl-L-methionine <=> 3,4-Dihydroanhydrorhodovibrin + S-Adenosyl-L-homocysteine (R07527, EC 2.1.1.210). Catalysed by demethylspheroidene O-methyltransferase: EHO51_05530, EHO51_17025.
* 3,4-Dihydroanhydrorhodovibrin <=> 3',4'-Dihydrorhodovibrin. 3,4-Dihydroanhydrorhodovibrin + H2O <=> 3',4'-Dihydrorhodovibrin (R07528, EC 4.2.1.131). Catalysed by carotenoid 1,2-hydratase: EHO51_17010.
* 3',4'-Dihydrorhodovibrin <=> 3,4,3',4'-Tetrahydrospirilloxanthin. 3',4'-Dihydrorhodovibrin + S-Adenosyl-L-methionine <=> 3,4,3',4'-Tetrahydrospirilloxanthin + S-Adenosyl-L-homocysteine (R07529, EC 2.1.1.210). Catalysed by demethylspheroidene O-methyltransferase: EHO51_05530, EHO51_17025.
* L-Homoserine <=> O-Succinyl-L-homoserine. Succinyl-CoA + L-Homoserine <=> CoA + O-Succinyl-L-homoserine (R01777, EC 2.3.1.46). Catalysed by homoserine O-acetyltransferase/O-succinyltransferase: EHO51_15005.
* Succinate <=> Succinyl-CoA. ATP + Succinate + CoA <=> ADP + Orthophosphate + Succinyl-CoA (R00405, EC 6.2.1.5). Catalysed by succinyl-CoA synthetase alpha subunit: sucD (EHO51_15295); succinyl-CoA synthetase beta subunit: EHO51_01750.
* Succinate <=> Fumarate. Quinone + Succinate <=> Hydroquinone + Fumarate (R02164, EC 1.3.5.1). Catalysed by succinate dehydrogenase flavoprotein subunit: EHO51_03910; succinate dehydrogenase iron-sulfur subunit: EHO51_03915; succinate dehydrogenase cytochrome b subunit: sdhC (EHO51_03900); succinate dehydrogenase membrane anchor subunit: sdhD (EHO51_03905).
* Chlorobactene <=> Hydroxychlorobactene. Chlorobactene + H2O <=> Hydroxychlorobactene (R07543, EC 4.2.1.131). Catalysed by carotenoid 1,2-hydratase: EHO51_17010.
* beta-Citronellol <=> (R)-(+)-Citronellal. beta-Citronellol + NAD+ <=> (R)-(+)-Citronellal + NADH + H+ (R10125, EC 1.1.1.-). Catalysed by citronellol/citronellal dehydrogenase: EHO51_01995.
* Fe-coproporphyrin III <=> Coproporphyrin III. Fe-coproporphyrin III + 2 H+ <=> Coproporphyrin III + Fe2+ (R11329, EC 4.99.1.9). Catalysed by protoporphyrin/coproporphyrin ferrochelatase: EHO51_12765.
* Aminofructose 6-phosphate <=> Iminoerythrose 4-phosphate. Aminofructose 6-phosphate + D-Ribose 5-phosphate <=> Iminoerythrose 4-phosphate + Sedoheptulose 7-phosphate (R06590, EC 2.2.1.1). Catalysed by transketolase: tkt.
* AMP <=> ADP. ATP + AMP <=> 2 ADP (R00127, EC 2.7.4.3). Catalysed by adenylate kinase: EHO51_12550.
* IMP <=> 1-(5'-Phosphoribosyl)-5-formamido-4-imidazolecarboxamide. IMP + H2O <=> 1-(5'-Phosphoribosyl)-5-formamido-4-imidazolecarboxamide (R01127, EC 3.5.4.10). Catalysed by phosphoribosylaminoimidazolecarboxamide formyltransferase / IMP cyclohydrolase: purH (EHO51_10010).
* IMP <=> Xanthosine 5'-phosphate. IMP + NAD+ + H2O <=> Xanthosine 5'-phosphate + NADH + H+ (R01130, EC 1.1.1.205). Catalysed by IMP dehydrogenase: guaB (EHO51_08650).
* Xanthosine 5'-phosphate <=> Xanthine. Xanthosine 5'-phosphate + Diphosphate <=> Xanthine + 5-Phospho-alpha-D-ribose 1-diphosphate (R02142, EC 2.4.2.22). Catalysed by xanthine phosphoribosyltransferase: EHO51_00765.
* Xanthosine 5'-phosphate <=> Xanthosine. Xanthosine 5'-phosphate + H2O <=> Xanthosine + Orthophosphate (R02719, EC 3.1.3.5). Catalysed by 5'/3'-nucleotidase: surE (EHO51_07400); 5'-nucleotidase / UDP-sugar diphosphatase: EHO51_04620.
* L-Asparagine <=> L-Aspartate. L-Asparagine + H2O <=> L-Aspartate + Ammonia (R00485, EC 3.5.1.1). Catalysed by L-asparaginase / beta-aspartyl-peptidase: EHO51_15655.
* Sulfate <=> Adenylyl sulfate. ATP + Sulfate <=> Diphosphate + Adenylyl sulfate (R00529, EC 2.7.7.4). Catalysed by bifunctional enzyme CysN/CysC: cysN (EHO51_16030); sulfate adenylyltransferase subunit 1: cysN (EHO51_09680); sulfate adenylyltransferase subunit 2: cysD (EHO51_03600), cysD (EHO51_09685), cysD (EHO51_15785), cysD (EHO51_16035), cysD (EHO51_19165).
* N-Acetylornithine <=> L-Ornithine. N-Acetylornithine + H2O <=> Acetate + L-Ornithine (R00669, EC 3.5.1.16). Catalysed by acetylornithine deacetylase: argE (EHO51_05745).
* Ethanol <=> Acetaldehyde. Ethanol + NAD+ <=> Acetaldehyde + NADH + H+ (R00754, EC 1.1.1.1). Catalysed by alcohol dehydrogenase, propanol-preferring: EHO51_09815.
* 5-Phosphoribosylamine <=> 5-Phospho-alpha-D-ribose 1-diphosphate. 5-Phosphoribosylamine + Diphosphate + L-Glutamate <=> L-Glutamine + 5-Phospho-alpha-D-ribose 1-diphosphate + H2O (R01072, EC 2.4.2.14). Catalysed by amidophosphoribosyltransferase: EHO51_04450.
* L-Leucine <=> 4-Methyl-2-oxopentanoate. L-Leucine + 2-Oxoglutarate <=> 4-Methyl-2-oxopentanoate + L-Glutamate (R01090, EC 2.6.1.42). Catalysed by branched-chain amino acid aminotransferase: EHO51_07065.
* (S)-3-Hydroxybutanoyl-CoA <=> Acetoacetyl-CoA. (S)-3-Hydroxybutanoyl-CoA + NAD+ <=> Acetoacetyl-CoA + NADH + H+ (R01975, EC 1.1.1.35). Catalysed by 3-hydroxyacyl-CoA dehydrogenase / enoyl-CoA hydratase / 3-hydroxybutyryl-CoA epimerase: EHO51_10640.
* N-Acetylornithine <=> N-Acetyl-L-glutamate 5-semialdehyde. N-Acetylornithine + 2-Oxoglutarate <=> N-Acetyl-L-glutamate 5-semialdehyde + L-Glutamate (R02283, EC 2.6.1.11). Catalysed by acetylornithine/N-succinyldiaminopimelate aminotransferase: EHO51_13795, EHO51_16585.
* Prunasin <=> Mandelonitrile. Prunasin + H2O <=> Mandelonitrile + D-Glucose (R02558, EC 3.2.1.21). Catalysed by beta-glucosidase: EHO51_00020, EHO51_18530.
* Prunasin <=> Amygdalin. Prunasin + D-Glucose <=> Amygdalin + H2O (R02985, EC 3.2.1.21). Catalysed by beta-glucosidase: EHO51_00020, EHO51_18530.
* (S)-3-Hydroxybutanoyl-CoA <=> Crotonoyl-CoA. (S)-3-Hydroxybutanoyl-CoA <=> Crotonoyl-CoA + H2O (R03026, EC 4.2.1.17). Catalysed by enoyl-CoA hydratase: EHO51_05680; 3-hydroxyacyl-CoA dehydrogenase / enoyl-CoA hydratase / 3-hydroxybutyryl-CoA epimerase: EHO51_10640.
* Links (S)-2-Methylbutanoyl-CoA and CoA. (S)-2-Methylbutanoyl-CoA + Enzyme N6-(dihydrolipoyl)lysine <=> CoA + [Dihydrolipoyllysine-residue (2-methylpropanoyl)transferase] S-(2-methylbutanoyl)dihydrolipoyllysine (R03174, EC 2.3.1.168). Catalysed by 2-oxoisovalerate dehydrogenase E2 component (dihydrolipoyl transacylase): EHO51_11150.
* 5-Phosphoribosylamine <=> 5'-Phosphoribosylglycinamide. ATP + 5-Phosphoribosylamine + Glycine <=> ADP + Orthophosphate + 5'-Phosphoribosylglycinamide (R04144, EC 6.3.4.13). Catalysed by phosphoribosylamine---glycine ligase: EHO51_01550, purD (EHO51_10545).
* 5'-Phosphoribosylglycinamide <=> 5'-Phosphoribosyl-N-formylglycinamide. 10-Formyltetrahydrofolate + 5'-Phosphoribosylglycinamide <=> Tetrahydrofolate + 5'-Phosphoribosyl-N-formylglycinamide (R04325, EC 2.1.2.2). Catalysed by phosphoribosylglycinamide formyltransferase 1: EHO51_08685.
* 5'-Phosphoribosyl-N-formylglycinamide <=> 2-(Formamido)-N1-(5'-phosphoribosyl)acetamidine. ATP + 5'-Phosphoribosyl-N-formylglycinamide + L-Glutamine + H2O <=> ADP + Orthophosphate + 2-(Formamido)-N1-(5'-phosphoribosyl)acetamidine + L-Glutamate (R04463, EC 6.3.5.3). Catalysed by phosphoribosylformylglycinamidine synthase subunit PurS: purS (EHO51_02580); phosphoribosylformylglycinamidine synthase subunit PurQ / glutaminase: purQ; phosphoribosylformylglycinamidine synthase subunit PurL: purL (EHO51_14545).
* 2-(Formamido)-N1-(5'-phosphoribosyl)acetamidine <=> Aminoimidazole ribotide. ATP + 2-(Formamido)-N1-(5'-phosphoribosyl)acetamidine <=> ADP + Orthophosphate + Aminoimidazole ribotide (R04208, EC 6.3.3.1). Catalysed by phosphoribosylformylglycinamidine cyclo-ligase: EHO51_08680.
* Aminoimidazole ribotide <=> 5-Carboxyamino-1-(5-phospho-D-ribosyl)imidazole. ATP + Aminoimidazole ribotide + HCO3- <=> ADP + Orthophosphate + 5-Carboxyamino-1-(5-phospho-D-ribosyl)imidazole (R07404, EC 6.3.4.18). Catalysed by 5-(carboxyamino)imidazole ribonucleotide synthase: EHO51_03835.
* 5-Carboxyamino-1-(5-phospho-D-ribosyl)imidazole <=> 1-(5-Phospho-D-ribosyl)-5-amino-4-imidazolecarboxylate (R07405, EC 5.4.99.18). Catalysed by 5-(carboxyamino)imidazole ribonucleotide mutase: purE (EHO51_03840).
* 1-(5-Phospho-D-ribosyl)-5-amino-4-imidazolecarboxylate <=> 1-(5'-Phosphoribosyl)-5-amino-4-(N-succinocarboxamide)-imidazole. ATP + 1-(5-Phospho-D-ribosyl)-5-amino-4-imidazolecarboxylate + L-Aspartate <=> ADP + Orthophosphate + 1-(5'-Phosphoribosyl)-5-amino-4-(N-succinocarboxamide)-imidazole (R04591, EC 6.3.2.6). Catalysed by phosphoribosylaminoimidazole-succinocarboxamide synthase: EHO51_02590.
* 1-(5'-Phosphoribosyl)-5-amino-4-(N-succinocarboxamide)-imidazole <=> 1-(5'-Phosphoribosyl)-5-amino-4-imidazolecarboxamide. 1-(5'-Phosphoribosyl)-5-amino-4-(N-succinocarboxamide)-imidazole <=> Fumarate + 1-(5'-Phosphoribosyl)-5-amino-4-imidazolecarboxamide (R04559, EC 4.3.2.2). Catalysed by adenylosuccinate lyase: EHO51_10075.
* 1-(5'-Phosphoribosyl)-5-amino-4-imidazolecarboxamide <=> 1-(5'-Phosphoribosyl)-5-formamido-4-imidazolecarboxamide. 10-Formyltetrahydrofolate + 1-(5'-Phosphoribosyl)-5-amino-4-imidazolecarboxamide <=> Tetrahydrofolate + 1-(5'-Phosphoribosyl)-5-formamido-4-imidazolecarboxamide (R04560, EC 2.1.2.3). Catalysed by phosphoribosylaminoimidazolecarboxamide formyltransferase / IMP cyclohydrolase: purH.
* (2S,3S)-3-Hydroxy-2-methylbutanoyl-CoA <=> 2-Methylacetoacetyl-CoA. (2S,3S)-3-Hydroxy-2-methylbutanoyl-CoA + NAD+ <=> 2-Methylacetoacetyl-CoA + NADH + H+ (R04203, EC 1.1.1.35). Catalysed by 3-hydroxyacyl-CoA dehydrogenase / enoyl-CoA hydratase / 3-hydroxybutyryl-CoA epimerase: EHO51_10640.
* (2S,3S)-3-Hydroxy-2-methylbutanoyl-CoA <=> 2-Methylbut-2-enoyl-CoA. (2S,3S)-3-Hydroxy-2-methylbutanoyl-CoA <=> 2-Methylbut-2-enoyl-CoA + H2O (R04204, EC 4.2.1.17). Catalysed by enoyl-CoA hydratase: EHO51_05680; 3-hydroxyacyl-CoA dehydrogenase / enoyl-CoA hydratase / 3-hydroxybutyryl-CoA epimerase: EHO51_10640.
* 2-Octaprenyl-6-methoxy-1,4-benzoquinone <=> 2-Octaprenyl-3-methyl-6-methoxy-1,4-benzoquinone. 2-Octaprenyl-6-methoxy-1,4-benzoquinone + S-Adenosyl-L-methionine <=> 2-Octaprenyl-3-methyl-6-methoxy-1,4-benzoquinone + S-Adenosyl-L-homocysteine (R04990). Catalysed by demethylmenaquinone methyltransferase / 2-methoxy-6-polyprenyl-1,4-benzoquinol methylase: ubiE.
* 2-Octaprenyl-3-methyl-5-hydroxy-6-methoxy-1,4-benzoquinone <=> Ubiquinone-8. 2-Octaprenyl-3-methyl-5-hydroxy-6-methoxy-1,4-benzoquinone + S-Adenosyl-L-methionine <=> Ubiquinone-8 + S-Adenosyl-L-homocysteine (R05614, EC 2.1.1.64). Catalysed by 2-polyprenyl-6-hydroxyphenyl methylase / 3-demethylubiquinone-9 3-methyltransferase: ubiG.
* Protochlorophyllide <=> Divinylprotochlorophyllide. Divinylprotochlorophyllide + 2 H+ <=> Protochlorophyllide (R06271). Catalysed by divinyl protochlorophyllide a 8-vinyl-reductase: bchJ (EHO51_17085).
* Chlorophyllide <=> Protochlorophyllide. Chlorophyllide + Oxidized ferredoxin + 2 ADP + 2 Orthophosphate <=> Protochlorophyllide + Reduced ferredoxin + 2 ATP + 2 H2O (R06282, EC 1.3.7.7). Catalysed by light-independent protochlorophyllide reductase subunit L: EHO51_17185; light-independent protochlorophyllide reductase subunit N: EHO51_17170; light-independent protochlorophyllide reductase subunit B: EHO51_17175.
* Chlorophyllide <=> Chlorophyll a. Chlorophyllide + Phytyl diphosphate <=> Chlorophyll a + Diphosphate (R06284, EC 2.5.1.62). Catalysed by chlorophyll/bacteriochlorophyll a synthase: chlG (EHO51_17155).
* Chlorophyllide b <=> Chlorophyll b. Chlorophyllide b + Phytyl diphosphate <=> Chlorophyll b + Diphosphate (R09067, EC 2.5.1.62). Catalysed by chlorophyll/bacteriochlorophyll a synthase: chlG.
* Chlorophyllide <=> 3-Vinylbacteriochlorophyllide a. Chlorophyllide + 2 Reduced ferredoxin + ATP + H2O + 2 H+ <=> 3-Vinylbacteriochlorophyllide a + 2 Oxidized ferredoxin + ADP + Orthophosphate (R09053, EC 1.3.7.15). Catalysed by 3,8-divinyl chlorophyllide a/chlorophyllide a reductase subunit X: EHO51_17035; 3,8-divinyl chlorophyllide a/chlorophyllide a reductase subunit Y: bchY (EHO51_17040); 3,8-divinyl chlorophyllide a/chlorophyllide a reductase subunit Z: bchZ (EHO51_17045).
* 3-Vinylbacteriochlorophyllide a <=> 3-Hydroxyethylbacteriochlorophyllide a. 3-Vinylbacteriochlorophyllide a + H2O <=> 3-Hydroxyethylbacteriochlorophyllide a (R09054, EC 4.2.1.165). Catalysed by 3-vinyl bacteriochlorophyllide hydratase: bchF (EHO51_17165).
* 3-Hydroxyethylbacteriochlorophyllide a <=> Bacteriochlorophyllide a. 3-Hydroxyethylbacteriochlorophyllide a + NAD+ <=> Bacteriochlorophyllide a + NADH + H+ (R09055, EC 1.1.1.396). Catalysed by bacteriochlorophyllide a dehydrogenase: bchC (EHO51_17030).
* Bacteriochlorophyllide a <=> Geranylgeranyl bacteriochlorophyllide a. Geranylgeranyl diphosphate + Bacteriochlorophyllide a <=> Geranylgeranyl bacteriochlorophyllide a + Diphosphate (R11514, EC 2.5.1.133). Catalysed by chlorophyll/bacteriochlorophyll a synthase: chlG.
* Chlorophyllide <=> 3-Hydroxyethylchlorophyllide a. Chlorophyllide + H2O <=> 3-Hydroxyethylchlorophyllide a (R09059, EC 4.2.1.165). Catalysed by 3-vinyl bacteriochlorophyllide hydratase: bchF.
* 3-Hydroxyethylchlorophyllide a <=> 3-Hydroxyethylbacteriochlorophyllide a. 3-Hydroxyethylchlorophyllide a + 2 Reduced ferredoxin + ATP + H2O + 2 H+ <=> 3-Hydroxyethylbacteriochlorophyllide a + 2 Oxidized ferredoxin + ADP + Orthophosphate (R09060, EC 1.3.7.15). Catalysed by 3,8-divinyl chlorophyllide a/chlorophyllide a reductase subunit X: EHO51_17035; 3,8-divinyl chlorophyllide a/chlorophyllide a reductase subunit Y: bchY; 3,8-divinyl chlorophyllide a/chlorophyllide a reductase subunit Z: bchZ.
* Diplopterol <=> Squalene. Squalene + H2O <=> Diplopterol (R07323, EC 4.2.1.129). Catalysed by squalene-hopene/tetraprenyl-beta-curcumene cyclase: shc (EHO51_00730).
* Ethanol <=> Acetaldehyde. Ethanol + 2 Ferricytochrome cL <=> Acetaldehyde + 2 Ferrocytochrome cL + 2 H+ (R09127, EC 1.1.2.7). Catalysed by methanol dehydrogenase (cytochrome c) subunit 1: EHO51_16425; methanol dehydrogenase (cytochrome c) subunit 2: EHO51_16440.
* Bacteriochlorophyll a <=> Geranylgeranyl bacteriochlorophyllide a. Bacteriochlorophyll a + 3 NADP+ <=> Geranylgeranyl bacteriochlorophyllide a + 3 NADPH + 3 H+ (R11226, EC 1.3.1.111). Catalysed by geranylgeranyl diphosphate/geranylgeranyl-bacteriochlorophyllide a reductase: EHO51_17145.
* UDP-glucose <=> D-Glucose 1-phosphate. UTP + D-Glucose 1-phosphate <=> Diphosphate + UDP-glucose (R00289, EC 2.7.7.9). Catalysed by UTP--glucose-1-phosphate uridylyltransferase: galU (EHO51_11625).
* D-Fructose <=> D-Fructose 6-phosphate. ATP + D-Fructose <=> ADP + D-Fructose 6-phosphate (R00760, EC 2.7.1.4). Catalysed by fructokinase: EHO51_09165.
* Sucrose <=> D-Fructose. Sucrose + H2O <=> D-Fructose + D-Glucose (R00801, EC 3.2.1.20). Catalysed by alpha-glucosidase: EHO51_00025.
* (S)-3-Methyl-2-oxopentanoic acid + Enzyme N6-(lipoyl)lysine <=> [Dihydrolipoyllysine-residue (2-methylpropanoyl)transferase] S-(2-methylbutanoyl)dihydrolipoyllysine + CO2 (R04225, EC 1.2.4.4). Catalysed by 2-oxoisovalerate dehydrogenase E1 component subunit alpha: pdhA (EHO51_11160); 2-oxoisovalerate dehydrogenase E1 component subunit beta: EHO51_11155.
* Prephytoene diphosphate <=> all-trans-Phytoene + Diphosphate (R07270, EC 2.5.1.32). Catalysed by 15-cis-phytoene synthase: EHO51_05715, EHO51_17005.
* Enzyme N6-(dihydrolipoyl)lysine + NAD+ <=> Enzyme N6-(lipoyl)lysine + NADH + H+ (R07618, EC 1.8.1.4). Catalysed by dihydrolipoyl dehydrogenase: EHO51_02715, lpdA.

Other genes on the map:
* EHO51_12050: pyruvate, phosphate dikinase [K01006; EC 2.7.9.1]
* plsX (EHO51_04475): phosphate acyltransferase PlsX [K03621; EC 2.3.1.274]

The pathway described above: Biosynthesis of secondary metabolites - Methylocystis rosea
KEGG pathway mros01110

Modules complete in this genome:
* Valine/isoleucine biosynthesis, pyruvate => valine / 2-oxobutanoate => isoleucine (M00019)
* Cysteine biosynthesis, serine => cysteine (M00021)
* Shikimate pathway, phosphoenolpyruvate + erythrose-4P => chorismate (M00022)
* Tryptophan biosynthesis, chorismate => tryptophan (M00023)
* Histidine biosynthesis, PRPP => histidine (M00026)
* Threonine biosynthesis, aspartate => homoserine => threonine (M00018)
* Lycopene biosynthesis, geranylgeranyl-PP => lycopene (M00097)
* Leucine biosynthesis, 2-oxoisovalerate => 2-oxoisocaproate (M00432)
* dTDP-L-Rha biosynthesis, Glc-1P => dTDP-L-Rha (M00793)
* Spirilloxanthin biosynthesis, bacteria, lycopene => spirilloxanthin (M01039)
* Ornithine-ammonia cycle (M00978)
